Glycerolipid metabolism in an organism or community that the file does not name
Subsystem of Automatic model generated with PRIAM (SantosRAC/UNICAMP_RACSMaster), a genome-scale metabolic model of an organism or community that the file does not name. It holds 12 reactions and 14 genes.
The model file names no subsystems; reactions are grouped by the subsystem or pathway that their identifiers have in BiGG, VMH, KEGG or MetaCyc, so a group may be only a fragment of its pathway.

reaction | equation | compartment | EC | gene rule | PMID
1,2-Diacyl-sn-glycerol 3-phosphate phosphohydrolase | Phosphatidate + H2O → Orthophosphate + 1,2-Diacyl-sn-glycerol | UNK_COMP | - | evm_model_KI545855_1_41 or evm_model_KI545851_1_205 | -
rxn06145 | 1,2-Diacyl-sn-glycerol + Acyl-CoA → CoA + Triacylglycerol | UNK_COMP | - | evm_model_KI545895_1_72 | -
Triacylglycerol acylhydrolase | Triacylglycerol + H2O → 1,2-Diacyl-sn-glycerol + Fatty acid | UNK_COMP | - | evm_model_KI545851_1_287 or evm_model_KI545873_1_2 | -
1,2-Diacyl-sn-glycerol acylhydrolase | 1,2-Diacyl-sn-glycerol + H2O ⇌ Fatty acid + 1-Acylglycerol | UNK_COMP | - | evm_model_KI545851_1_287 or evm_model_KI545873_1_2 | -
1,2-Diacyl-sn-glycerol acylhydrolase | Diacylglycerol + H2O ⇌ 1-Acylglycerol + Carboxylate | UNK_COMP | - | evm_model_KI545865_1_19 or evm_model_KI545851_1_287 or evm_model_KI545873_1_2 | -
Phospholipid:1,2-diacyl-sn-glycerol O-acyltransferase | 1,2-Diacyl-sn-glycerol + Phospholipid → Lysophospholipid + Triacylglycerol | UNK_COMP | - | evm_model_KI545851_1_336 | -
1-acylglycerol-3-phosphate O-acyltransferase | CoA + Phosphatidate ⇌ 1-Acyl-sn-glycerol 3-phosphate + Acyl-CoA | UNK_COMP | - | evm_model_KI545866_1_29 | -
Glycerol:NADP+ 2-oxidoreductase | NADP+ + Glycerol → H+ + Glycerone + NADPH | UNK_COMP | - | evm_model_KI545891_1_26 | -
ATP:glycerone phosphotransferase | Glycerone + ATP → ADP + Glycerone phosphate | UNK_COMP | - | evm_model_KI545851_1_121 | -
Glycerol:NADP+ oxidoreductase | Glycerol + NADP+ → D-Glyceraldehyde + NADPH + H+ | UNK_COMP | - | evm_model_KI545894_1_242 or evm_model_KI545851_1_431 | -
Glycerol-3-phosphate phosphohydrolase | sn-Glycerol 3-phosphate + H2O → Glycerol + Orthophosphate | UNK_COMP | - | evm_model_KI545892_1_102 | -
ATP:glycerol 3-phosphotransferase | Glycerol + ATP → ADP + sn-Glycerol 3-phosphate | UNK_COMP | - | evm_model_KI545856_1_170 | -